# Phospholipid Biosynthesis CL(10:0/18:1(9Z)/10:0/18:1(9Z)) (SMP0557429)

Organism: Bacteroides fragilis 638R
Category: Metabolite Pathway / Metabolic
Propagated by homology from SMP0001771

## Description
Phospholipids are membrane components in E. coli. The major phospholipids of E. coli are phosphatidylethanolamine, phosphatidylglycerol, and cardiolipin. All phospholipids contain sn-glycerol-3-phosphate esterified with fatty acids at the sn-1 and sn-2 positions. The reaction starts from a glycerone phosphate (dihydroxyacetone phosphate) produced in glycolysis. The glycerone phosphate is transformed into an sn-glycerol 3-phosphate (glycerol 3 phosphate) by NADPH-driven glycerol-3-phosphate dehydrogenase. sn-Glycerol 3-phosphate is transformed to a 1-acyl-sn-glycerol 3-phosphate (lysophosphatidic acid). This can be achieved by an sn-glycerol-3-phosphate acyltransferase that interacts either with a long-chain acyl-CoA or with an acyl-[acp]. The 1-acyl-sn-glycerol 3-phosphate is transformed into a 1,2-diacyl-sn-glycerol 3-phosphate (phosphatidic acid) through a 1-acylglycerol-3-phosphate O-acyltransferase. This compound is then converted into a CPD-diacylglycerol through a CTP phosphatidate cytididyltransferase. CPD-diacylglycerol can be transformed either into an L-1-phosphatidylserine or an L-1-phosphatidylglycerol-phosphate through a phosphatidylserine synthase or a phosphatidylglycerophosphate synthase, respectively. The L-1-phosphatidylserine transforms into L-1-phosphatidylethanolamine through a phosphatidylserine decarboxylase. On the other hand, L-1-phosphatidylglycerol-phosphate gets transformed into an L-1-phosphatidyl-glycerol through a phosphatidylglycerophosphatase. These 2 products combine to produce a cardiolipin and an ethanolamine. The L-1 phosphatidyl-glycerol can also interact with cardiolipin synthase resulting in a glycerol and a cardiolipin.